# Biosynthesis of nucleotide sugars - Marinobacter sp. BSs20148
KEGG pathway mbs01250
Organism: Marinobacter sp. BSs20148 (Prokaryotes > Bacteria > other Gammaproteobacteria > Marinobacter)
Genes are placed on KEGG's reference pathway by orthology. The organism may not use every step.
Class: Pathway map

[UDP-MurNAc biosynthesis, Fru-6P => UDP-MurNAc (module M00995, complete in this genome)]
1. D-Fructose 6-phosphate => D-Glucosamine 6-phosphate. L-Glutamine + D-Fructose 6-phosphate <=> L-Glutamate + D-Glucosamine 6-phosphate (R00768, EC 2.6.1.16). Catalysed by glutamine---fructose-6-phosphate transaminase (isomerizing): glmS (MRBBS_3860).
2. D-Glucosamine 6-phosphate => alpha-D-Glucosamine 1-phosphate. alpha-D-Glucosamine 1-phosphate <=> D-Glucosamine 6-phosphate (R02060, EC 5.4.2.10). Catalysed by phosphoglucosamine mutase: glmM (MRBBS_3343).
3. alpha-D-Glucosamine 1-phosphate => N-Acetyl-alpha-D-glucosamine 1-phosphate. Acetyl-CoA + alpha-D-Glucosamine 1-phosphate <=> CoA + N-Acetyl-alpha-D-glucosamine 1-phosphate (R05332, EC 2.3.1.157). Catalysed by bifunctional UDP-N-acetylglucosamine pyrophosphorylase / glucosamine-1-phosphate N-acetyltransferase: glmU (MRBBS_3861).
4. N-Acetyl-alpha-D-glucosamine 1-phosphate => UDP-N-acetyl-alpha-D-glucosamine. UTP + N-Acetyl-alpha-D-glucosamine 1-phosphate <=> Diphosphate + UDP-N-acetyl-alpha-D-glucosamine (R00416, EC 2.7.7.23). Catalysed by bifunctional UDP-N-acetylglucosamine pyrophosphorylase / glucosamine-1-phosphate N-acetyltransferase: glmU.
5. UDP-N-acetyl-alpha-D-glucosamine => UDP-N-acetyl-3-(1-carboxyvinyl)-D-glucosamine. Phosphoenolpyruvate + UDP-N-acetyl-alpha-D-glucosamine <=> UDP-N-acetyl-3-(1-carboxyvinyl)-D-glucosamine + Orthophosphate (R00660, EC 2.5.1.7). Catalysed by UDP-N-acetylglucosamine 1-carboxyvinyltransferase: murA (MRBBS_2685).
6. UDP-N-acetyl-3-(1-carboxyvinyl)-D-glucosamine => UDP-N-acetylmuramate. UDP-N-acetylmuramate + NAD+ <=> UDP-N-acetyl-3-(1-carboxyvinyl)-D-glucosamine + NADH + H+ (R03191, EC 1.3.1.98). Catalysed by UDP-N-acetylmuramate dehydrogenase: murB (MRBBS_2346). Alternatively: UDP-N-acetylmuramate + NADP+ <=> UDP-N-acetyl-3-(1-carboxyvinyl)-D-glucosamine + NADPH + H+ (R03192, EC 1.3.1.98). Catalysed by UDP-N-acetylmuramate dehydrogenase: murB.

[CMP-KDO biosynthesis, ribulose-5P => CMP-KDO (module M00063, complete in this genome)]
1. D-Ribulose 5-phosphate => D-Arabinose 5-phosphate. D-Arabinose 5-phosphate <=> D-Ribulose 5-phosphate (R01530, EC 5.3.1.13). Catalysed by arabinose-5-phosphate isomerase: kdsD (MRBBS_2692).
2. D-Arabinose 5-phosphate => 3-Deoxy-D-manno-octulosonate 8-phosphate. 3-Deoxy-D-manno-octulosonate 8-phosphate + Orthophosphate <=> Phosphoenolpyruvate + D-Arabinose 5-phosphate + H2O (R03254, EC 2.5.1.55). Catalysed by 2-dehydro-3-deoxyphosphooctonate aldolase (KDO 8-P synthase): kdsA (MRBBS_1430).
3. 3-Deoxy-D-manno-octulosonate 8-phosphate => 3-Deoxy-D-manno-octulosonate. 3-Deoxy-D-manno-octulosonate 8-phosphate + H2O <=> 3-Deoxy-D-manno-octulosonate + Orthophosphate (R03350, EC 3.1.3.45). Catalysed by 3-deoxy-D-manno-octulosonate 8-phosphate phosphatase (KDO 8-P phosphatase): kdsC (MRBBS_2693).
4. 3-Deoxy-D-manno-octulosonate => CMP-3-deoxy-D-manno-octulosonate. CTP + 3-Deoxy-D-manno-octulosonate <=> Diphosphate + CMP-3-deoxy-D-manno-octulosonate (R03351, EC 2.7.7.38). Catalysed by 3-deoxy-manno-octulosonate cytidylyltransferase (CMP-KDO synthetase): kdsB (MRBBS_2348).

[dTDP-L-Rha biosynthesis, Glc-1P => dTDP-L-Rha (module M00793, complete in this genome)]
1. D-Glucose 1-phosphate => dTDP-glucose. dTTP + D-Glucose 1-phosphate <=> Diphosphate + dTDP-glucose (R02328, EC 2.7.7.24). Catalysed by glucose-1-phosphate thymidylyltransferase: rmlA1 (MRBBS_2514).
2. dTDP-glucose => dTDP-4-oxo-6-deoxy-D-glucose. dTDP-glucose <=> dTDP-4-oxo-6-deoxy-D-glucose + H2O (R06513, EC 4.2.1.46). Catalysed by dTDP-glucose 4,6-dehydratase: rfbB1 (MRBBS_2516).
3. dTDP-4-oxo-6-deoxy-D-glucose <=> dTDP-4-dehydro-beta-L-rhamnose (R06514, EC 5.1.3.13). Catalysed by dTDP-4-dehydrorhamnose 3,5-epimerase: rmlC (MRBBS_2513).
4. dTDP-4-dehydro-beta-L-rhamnose => dTDP-L-rhamnose. dTDP-L-rhamnose + NADP+ <=> dTDP-4-dehydro-beta-L-rhamnose + NADPH + H+ (R02777, EC 1.1.1.133). Catalysed by dTDP-4-dehydrorhamnose reductase: MRBBS_0829, rfbD (MRBBS_2515).

[UDP-L-FucNAc biosynthesis, UDP-GlcNAc => UDP-L-FucNAc (module M00923, complete in this genome)]
1. UDP-N-acetyl-alpha-D-glucosamine => UDP-2-acetamido-2,6-dideoxy-beta-L-arabino-hexos-4-ulose. UDP-N-acetyl-alpha-D-glucosamine <=> UDP-2-acetamido-2,6-dideoxy-beta-L-arabino-hexos-4-ulose + H2O (R09697, EC 4.2.1.115). Catalysed by UDP-N-acetylglucosamine 4,6-dehydratase: capD (MRBBS_2502).
2. UDP-2-acetamido-2,6-dideoxy-beta-L-arabino-hexos-4-ulose <=> UDP-2-acetamido-2,6-dideoxy-beta-L-lyxo-4-hexulose (R12553, EC 1.1.1.367). Catalysed by UDP-2-acetamido-2,6-beta-L-arabino-hexul-4-ose reductase: MRBBS_2501.
3. UDP-2-acetamido-2,6-dideoxy-beta-L-lyxo-4-hexulose => UDP-2-acetamido-2,6-dideoxy-beta-L-talose. UDP-2-acetamido-2,6-dideoxy-beta-L-lyxo-4-hexulose + NADPH + H+ <=> UDP-2-acetamido-2,6-dideoxy-beta-L-talose + NADP+ (R12552, EC 1.1.1.367). Catalysed by UDP-2-acetamido-2,6-beta-L-arabino-hexul-4-ose reductase: MRBBS_2501.
4. UDP-2-acetamido-2,6-dideoxy-beta-L-talose <=> UDP-N-acetyl-beta-L-fucosamine (R10676, EC 5.1.3.28). Catalysed by UDP-N-acetyl-L-fucosamine synthase: wecB (MRBBS_2500).

[UDP-MurNAc biosynthesis, anhMurNAc => UDP-MurNAc (module M00996, complete in this genome)]
1. 1,6-Anhydro-N-acetyl-beta-muramate => N-Acetylmuramic acid 6-phosphate. ATP + 1,6-Anhydro-N-acetyl-beta-muramate + H2O <=> ADP + N-Acetylmuramic acid 6-phosphate (R12755, EC 2.7.1.170). Catalysed by anhydro-N-acetylmuramic acid kinase: anmK (MRBBS_0592).
2. N-Acetylmuramic acid 6-phosphate => N-Acetylmuramate. N-Acetylmuramic acid 6-phosphate + H2O <=> N-Acetylmuramate + Orthophosphate (R11785, EC 3.1.3.105). Catalysed by N-acetyl-D-muramate 6-phosphate phosphatase: gph2 (MRBBS_1390).
3. N-Acetylmuramate => N-Acetylmuramic acid alpha-1-phosphate. N-Acetylmuramate + ATP <=> N-Acetylmuramic acid alpha-1-phosphate + ADP (R11024, EC 2.7.1.221). Catalysed by N-acetylmuramate 1-kinase: MRBBS_3531.
4. N-Acetylmuramic acid alpha-1-phosphate => UDP-N-acetylmuramate. N-Acetylmuramic acid alpha-1-phosphate + UTP <=> UDP-N-acetylmuramate + Diphosphate (R11025, EC 2.7.7.99). Catalysed by N-acetyl-alpha-D-muramate 1-phosphate uridylyltransferase: tag-335 (MRBBS_3532).

[UDP-GlcA/GalA biosynthesis, UDP-Glc => UDP-GlcA => UDP-GalA (module M00999, complete in this genome)]
1. UDP-glucose => UDP-glucuronate. UDP-glucose + H2O + 2 NAD+ <=> UDP-glucuronate + 2 NADH + 2 H+ (R00286, EC 1.1.1.22). Catalysed by UDPglucose 6-dehydrogenase: udg (MRBBS_2322).
2. UDP-glucuronate <=> UDP-D-galacturonate (R01385, EC 5.1.3.6). Catalysed by UDP-glucuronate 4-epimerase: capI (MRBBS_2297).

[UDP-Glc biosynthesis, Glc => UDP-Glc (module M00549, partly present)]
1. alpha-D-Glucose => alpha-D-Glucose 6-phosphate. Reaction R01786 or R02189. No gene is listed for this step.
2. alpha-D-Glucose 6-phosphate => D-Glucose 1-phosphate. D-Glucose 1-phosphate <=> alpha-D-Glucose 6-phosphate (R00959, EC 5.4.2.2). Catalysed by phosphomannomutase / phosphoglucomutase: algC (MRBBS_3555).
3. D-Glucose 1-phosphate => UDP-glucose. UTP + D-Glucose 1-phosphate <=> Diphosphate + UDP-glucose (R00289, EC 2.7.7.9). Catalysed by UTP--glucose-1-phosphate uridylyltransferase: galU (MRBBS_2231).

[GDP-DDmanHep biosynthesis, sedoheptulose-7P => GDP-DDmanHep (module M01028, partly present)]
1. Sedoheptulose 7-phosphate <=> D-glycero-alpha-D-manno-Heptose 7-phosphate (R09769, EC 5.3.1.28). Catalysed by D-sedoheptulose 7-phosphate isomerase: gmhA (MRBBS_0758).
2. D-glycero-alpha-D-manno-Heptose 7-phosphate => D-glycero-alpha-D-manno-Heptose 1,7-bisphosphate. Reaction R09770. No gene is listed for this step.
3. D-glycero-alpha-D-manno-Heptose 1,7-bisphosphate => D-glycero-alpha-D-manno-Heptose 1-phosphate. D-glycero-alpha-D-manno-Heptose 1,7-bisphosphate + H2O <=> D-glycero-alpha-D-manno-Heptose 1-phosphate + Orthophosphate (R09771, EC 3.1.3.83). Catalysed by D-glycero-D-manno-heptose 1,7-bisphosphate phosphatase: gmhB (MRBBS_0031).
4. D-glycero-alpha-D-manno-Heptose 1-phosphate => GDP-D-glycero-alpha-D-manno-heptose. Reaction R09772. No gene is listed for this step.

[GDP-Man biosynthesis, Man => GDP-Man (module M01015, partly present)]
1. D-Mannose => D-Mannose 6-phosphate. Reaction R01326. No gene is listed for this step.
2. D-Mannose 6-phosphate <=> D-Mannose 1-phosphate (R01818, EC 5.4.2.8). Catalysed by phosphomannomutase: manB (MRBBS_0470); phosphomannomutase / phosphoglucomutase: algC.
3. D-Mannose 1-phosphate => GDP-mannose. GTP + D-Mannose 1-phosphate <=> Diphosphate + GDP-mannose (R00885, EC 2.7.7.13). Catalysed by mannose-1-phosphate guanylyltransferase: manC (MRBBS_0662), manC (MRBBS_2173).

[Further reactions]
  UDP-N-acetyl-alpha-D-glucosamine => UDP-2-acetamido-4-dehydro-2,6-dideoxyglucose. UDP-N-acetyl-alpha-D-glucosamine <=> UDP-2-acetamido-4-dehydro-2,6-dideoxyglucose + H2O (R10266, EC 4.2.1.135). Catalysed by UDP-N-acetylglucosamine 4,6-dehydratase: epsC (MRBBS_2494).
  Sedoheptulose 7-phosphate <=> D-glycero-beta-D-manno-Heptose 7-phosphate (R05645, EC 5.3.1.28). Catalysed by D-sedoheptulose 7-phosphate isomerase: gmhA.
  D-glycero-beta-D-manno-Heptose 1,7-bisphosphate => D-glycero-beta-D-manno-Heptose 1-phosphate. D-glycero-beta-D-manno-Heptose 1,7-bisphosphate + H2O <=> D-glycero-beta-D-manno-Heptose 1-phosphate + Orthophosphate (R05647, EC 3.1.3.82). Catalysed by D-glycero-D-manno-heptose 1,7-bisphosphate phosphatase: gmhB.
  CDP-4-dehydro-6-deoxy-D-glucose => CDP-4-dehydro-3,6-dideoxy-D-glucose. CDP-4-dehydro-3,6-dideoxy-D-glucose + NAD+ + H2O <=> CDP-4-dehydro-6-deoxy-D-glucose + NADH + H+ (R03391, EC 1.17.1.1). Catalysed by CDP-4-dehydro-6-deoxyglucose reductase, E3: rfbI (MRBBS_0497).
  CDP-4-dehydro-6-deoxy-D-glucose => CDP-4-dehydro-3,6-dideoxy-D-glucose. CDP-4-dehydro-3,6-dideoxy-D-glucose + NADP+ + H2O <=> CDP-4-dehydro-6-deoxy-D-glucose + NADPH + H+ (R03392, EC 1.17.1.1). Catalysed by CDP-4-dehydro-6-deoxyglucose reductase, E3: rfbI.
  UDP-glucose <=> UDP-alpha-D-galactose (R00291, EC 5.1.3.2). Catalysed by UDP-glucose 4-epimerase: exoB (MRBBS_2323).
  alpha-D-Glucose 6-phosphate <=> D-Fructose 6-phosphate (R13199, EC 5.3.1.9). Catalysed by glucose-6-phosphate isomerase: pgi (MRBBS_0568).
  N-Acetyl-D-glucosamine => N-Acetyl-alpha-D-glucosamine 1-phosphate. N-Acetyl-D-glucosamine + ATP <=> N-Acetyl-alpha-D-glucosamine 1-phosphate + ADP (R08968, EC 2.7.1.162, 2.7.1.-). Catalysed by N-acetylmuramate 1-kinase: MRBBS_3531.
  D-Fructose => D-Fructose 6-phosphate. ATP + D-Fructose <=> ADP + D-Fructose 6-phosphate (R00760, EC 2.7.1.4). Catalysed by fructokinase: mak (MRBBS_2291).

[Modules complete in this genome]
  CMP-KDO biosynthesis, ribulose-5P => CMP-KDO (M00063)
  dTDP-L-Rha biosynthesis, Glc-1P => dTDP-L-Rha (M00793)
  UDP-L-FucNAc biosynthesis, UDP-GlcNAc => UDP-L-FucNAc (M00923)
  UDP-GlcNAc biosynthesis, prokaryotes, Fru-6P => UDP-GlcNAc (M00909)
  UDP-MurNAc biosynthesis, Fru-6P => UDP-MurNAc (M00995)
  UDP-GlcA/GalA biosynthesis, UDP-Glc => UDP-GlcA => UDP-GalA (M00999)
  UDP-MurNAc biosynthesis, anhMurNAc => UDP-MurNAc (M00996)
